Starch and sucrose metabolism in an organism or community that the file does not name
Subsystem of GCF_964063755.1_Latilactobacillus_sakei_CIRM-BIA1912_protein_gapfilled_noO2_appliedMedium (Shinzen31/content), a genome-scale metabolic model of an organism or community that the file does not name. It holds 5 reactions and 2 genes.
The model file names no subsystems; reactions are grouped by the subsystem or pathway that their identifiers have in BiGG, VMH, KEGG or MetaCyc, so a group may be only a fragment of its pathway.

- Starch <=> TRHL in the cytosol. rxn39960_c0, no gene assigned.
- CELB + H2O => 2 D-Glucose in the cytosol. cellobiose glucohydrolase (EC 3.2.1.21, 3.2.1.74), encoded by WP_011374867.1.
- beta-D-Glucose 1-phosphate + D-Glucose => Phosphate + TRHL in the cytosol. alpha,alpha-Trehalose:orthophosphate beta-D-glucosyltransferase (EC 2.4.1.64), no gene assigned.
- Trehalose 6-phosphate + H2O <=> D-Glucose + D-glucose-6-phosphate in the cytosol. alpha,alpha-Trehalose-6-phosphate phosphoglucohydrolase (EC 3.2.1.122, 3.2.1.93), encoded by WP_011374897.1.
- beta-D-Glucose 1-phosphate <=> beta-D-Glucose 6-phosphate in the cytosol. beta-D-Glucose 1-phosphate 1,6-phosphomutase (EC 5.4.2.6), no gene assigned.